Non-carrier-mediated transport across the mitochondrial membrane in an organism or community that the file does not name
Subsystem of A. niger genome-scale model (opencobra/cobratoolbox), a genome-scale metabolic model of an organism or community that the file does not name. It holds 28 reactions.

1. 1036
   H2O [cytoplasm] <-> H2O [mitochondria]

2. 1037
   Oxygen [cytoplasm] <-> Oxygen [mitochondria]

3. 1038
   CO2 [cytoplasm] <-> CO2 [mitochondria]

4. 1039
   NH3 [cytoplasm] <-> NH3 [mitochondria]

5. 1040
   Ethanol [cytoplasm] <-> Ethanol [mitochondria]

6. 1041
   Acetaldehyde [cytoplasm] <-> Acetaldehyde [mitochondria]

7. 1042
   Acetate [cytoplasm] <-> Acetate [mitochondria]

8. 1043
   Butanoate [extracellular] <-> Butanoate [cytoplasm]

9. 1044
   Hexanoate [extracellular] <-> Hexanoate [cytoplasm]

10. 1045
   Octanoate [extracellular] <-> Octanoate [cytoplasm]

11. 1046
   Decanoate [extracellular] <-> Decanoate [cytoplasm]

12. 1047
   Dodecanoate [extracellular] <-> Dodecanoate [cytoplasm]

13. 1048
   Tetradecanoate [extracellular] <-> Tetradecanoate [cytoplasm]

14. 1049
   Tetradecenoate [extracellular] <-> Tetradecenoate [cytoplasm]

15. 1050
   Pentadecanoate [extracellular] <-> Pentadecanoate [cytoplasm]

16. 1051
   Hexadecanoate [extracellular] <-> Hexadecanoate [cytoplasm]

17. 1052
   Hexadecenoate [extracellular] <-> Hexadecenoate [cytoplasm]

18. 1053
   Hexadecadienoate [extracellular] <-> Hexadecadienoate [cytoplasm]

19. 1054
   Heptadecanoate [extracellular] <-> Heptadecanoate [cytoplasm]

20. 1055
   Heptadecenoate [extracellular] <-> Heptadecenoate [cytoplasm]

21. 1056
   Octadecanoate [extracellular] <-> Octadecanoate [cytoplasm]

22. 1057
   Octadecenoate [extracellular] <-> Octadecenoate [cytoplasm]

23. 1058
   Octadecadienoate [extracellular] <-> Octadecadienoate [cytoplasm]

24. 1059
   Octadecatrienoate [extracellular] <-> Octadecatrienoate [cytoplasm]

25. 1060
   Nonadecanoate [extracellular] <-> Nonadecanoate [cytoplasm]

26. 1061
   Nonadecenoate [extracellular] <-> Nonadecenoate [cytoplasm]

27. 1062
   Nonadecadienoate [extracellular] <-> Nonadecadienoate [cytoplasm]

28. 1063
   Eicosanoate [extracellular] <-> Eicosanoate [cytoplasm]